Sterol Metabolism in Saccharomyces cerevisiae S288C
Subsystem of Results_151006_Anaerobic_0.25_iMM904_NADcorrected_1127_FTHFLm_Rintala_Anaerobic_g_m_n_c (tlawrence3/Tasmanian-Devil), a genome-scale metabolic model of Saccharomyces cerevisiae S288C. It holds 16 reactions and 15 genes.
The model file names no subsystems; reactions are grouped by the subsystem or pathway that their identifiers have in BiGG, VMH, KEGG or MetaCyc, so a group may be only a fragment of its pathway.

- S Squalene 2 3 epoxide => Lanosterol in the cytosol. Lanosterol synthase (EC 5.4.99.7), encoded by ERG7 [YHR072W].
- Lanosterol => 4 4 dimethylcholesta 8 14 24 trienol + Formate in the cytosol. Cytochrome P450 lanosterol 14 alpha demethylase  NAD, encoded by (CYB5 [YNL111C] and ERG11 [YHR007C] and MCR1 [YKL150W]) or (CBR1 [YIL043C] and CYB5 [YNL111C] and ERG11 [YHR007C]).
- 4 4 dimethylcholesta 8 14 24 trienol => 4 4 dimethylzymosterol in the cytosol. C 14 sterol reductase, encoded by ERG24 [YNL280C].
- 4 4 dimethylzymosterol => 4 Methylzymosterol intermediate 1 in the cytosol. C 4 sterol methyl oxidase  4 4 dimethylzymosterol, encoded by ERG25 [YGR060W].
- 4 Methylzymosterol intermediate 1 => 4 Methylzymosterol intermediate 2 + CO2 in the cytosol. C 3 sterol dehydrogenase  4 methylzymosterol (EC 5.3.3.1), encoded by ERG26 [YGL001C].
- 4 Methylzymosterol intermediate 2 => 4_methylzymosterol in the cytosol. C 3 sterol keto reductase  4 methylzymosterol (EC 1.1.1.270), encoded by ERG27 [YLR100W].
- 4_methylzymosterol => zymosterol intermediate 1 in the cytosol. C 4 sterol methyl oxidase  4 methylzymosterol, encoded by ERG25 [YGR060W].
- zymosterol intermediate 1 => CO2 + zymosterol intermediate 2 in the cytosol. C 3 sterol dehydrogenase  zymosterol (EC 5.3.3.1), encoded by ERG26 [YGL001C].
- zymosterol intermediate 2 => zymosterol in the cytosol. C 3 sterol keto reductase  zymosterol, encoded by ERG27 [YLR100W].
- S Adenosyl L methionine + zymosterol => S Adenosyl L homocysteine + Ergosta 5 7 22 24 28 tetraen 3beta ol in the cytosol. Cholestenol delta isomerase  lumped reaction (EC 5.3.3.5), no gene assigned.
- S Adenosyl L methionine + zymosterol => S Adenosyl L homocysteine + fecosterol in the cytosol. S adenosyl methionine delta 24 sterol c methyltransferase (EC 2.1.1.41), encoded by ERG6 [YML008C].
- fecosterol => episterol in the cytosol. C 8 sterol isomerase, encoded by ERG2 [YMR202W].
- episterol => ergosta 5 7 24 28 trienol in the cytosol. C 5 sterol desaturase, encoded by ERG3 [YLR056W].
- ergosta 5 7 24 28 trienol => Ergosta 5 7 22 24 28 tetraen 3beta ol in the cytosol. C 22 sterol desaturase  NADP, encoded by ERG5 [YMR015C] and NCP1 [YHR042W].
- ergosta 5 7 24 28 trienol => Ergosta 5 7 22 24 28 tetraen 3beta ol in the cytosol. C 22 sterol desaturase  NAD, encoded by (CBR1 [YIL043C] and CYB5 [YNL111C] and ERG5 [YMR015C]) or (CYB5 [YNL111C] and ERG5 [YMR015C] and MCR1 [YKL150W]).
- 2 Farnesyl_diphosphate => Squalene in the cytosol. Squalene synthase (EC 2.5.1.21), encoded by ERG9 [YHR190W].

Genes: ERG24, ERG5, NCP1, CBR1, CYB5, MCR1, ERG26, ERG27, ERG25, ERG3, ERG2, ERG11, ERG7, ERG6, ERG9